One subsystem of Path2Models BMID000000141682, a genome-scale metabolic model of Leptospira biflexa serovar Patoc (strain Patoc 1 / Ames): 25 reactions and 24 genes.
The model assigns no subsystems; reactions are grouped by the KEGG pathway of their KEGG reaction, so a group may be only a fragment of its pathway. Arrows are two-way because the pipeline did not curate directions.

1. ATP:L-aspartate 4-phosphotransferase, EC 2.7.2.4
   ATP + L-aspartate(1-) ⇌ 4-phosphonato-L-aspartic acid(2-) + ADP  (intracellular)
   Genes: LBF_0182

2. L-Aspartate-4-semialdehyde:NADP+ oxidoreductase (phosphorylating), EC 1.2.1.11
   H(+) + 4-phosphonato-L-aspartic acid(2-) + NADPH ⇌ L-aspartate 4-semialdehyde + NADP(+) + phosphate  (intracellular)
   Genes: LBF_4262

3. L-Homoserine:NAD+ oxidoreductase, EC 1.1.1.3
   H(+) + NADH(2-) + L-aspartate 4-semialdehyde ⇌ L-homoserine zwitterion + NAD(+)  (intracellular)
   Genes: LBF_0064

4. ATP:L-homoserine O-phosphotransferase, EC 2.7.1.39
   H(+) + O-phosphonato-L-homoserine(2-) + ADP ⇌ ATP + L-homoserine zwitterion  (intracellular)
   Genes: LBF_1098

5. L-homoserine:NADP+ oxidoreductase, EC 1.1.1.3
   H(+) + L-aspartate 4-semialdehyde + NADPH ⇌ L-homoserine zwitterion + NADP(+)  (intracellular)
   Genes: LBF_0064

6. p-Cumic alcohol:NADP+ oxidoreductase, EC 1.2.1.8
   H2O + betaine aldehyde + NADP(+) ⇌ 2 H(+) + betaine + NADPH  (intracellular)
   Genes: LBF_2575

7. p-cumic alcohol:NAD+ oxidoreductase, EC 1.2.1.3, 1.2.1.8
   H2O + betaine aldehyde + NAD(+) ⇌ 2 H(+) + NADH(2-) + betaine  (intracellular)
   Genes: LBF_2575

8. Trimethylaminoacetate:L-homosysteine S-methyltransferase, EC 2.1.1.5
   homocysteine zwitterion + betaine ⇌ N,N-dimethylglycine zwitterion + L-methionine zwitterion  (intracellular)
   Genes: LBF_4176

9. 3-Phospho-D-glycerate:NAD+ 2-oxidoreductase, EC 1.1.1.95
   H(+) + NADH(2-) + 3-phospho-hydroxypyruvate ⇌ 3-phospho-D-glycerate + NAD(+)  (intracellular)
   Genes: LBF_1844 or LBF_1952

10. 2-Phospho-D-glycerate 2,3-phosphomutase, EC 5.4.2.1, 5.4.2.4
   3-phospho-D-glycerate ⇌ 2-phospho-D-glycerate  (intracellular)
   Genes: LBF_0478

11. D-Glycerate:NAD+ 2-oxidoreductase, EC 1.1.1.26, 1.1.1.29, 1.1.1.79, 1.1.1.81
   H(+) + NADH(2-) + 3-hydroxypyruvate ⇌ D-glycerate + NAD(+)  (intracellular)
   Genes: LBF_2384

12. D-Glycerate:NADP+ 2-oxidoreductase, EC 1.1.1.79, 1.1.1.81, 1.1.1.92
   H(+) + 3-hydroxypyruvate + NADPH ⇌ D-glycerate + NADP(+)  (intracellular)
   Genes: LBF_2384

13. dihydrolipoylprotein:NAD+ oxidoreductase, EC 1.8.1.4
   H(+) + NADH(2-) + lipoylprotein ⇌ dihydrolipoylprotein + NAD(+)  (intracellular)
   Genes: LBF_1023 or LBF_1848 or LBF_2820

14. S-aminomethyldihydrolipoylprotein:(6S)-tetrahydrofolate aminomethyltransferase (ammonia-forming), EC 2.1.2.10
   NH4(+) + dihydrolipoylprotein + (6R)-5,10-methylenetetrahydrofolate ⇌ (6S)-5,6,7,8-tetrahydrofolate + S(8)-aminomethyldihydrolipoylprotein  (intracellular)
   Genes: LBF_3076 or LBF_0974

15. glycine:lipoylprotein oxidoreductase (decarboxylating and acceptor-aminomethylating), EC 1.4.4.2
   CO(2) + S(8)-aminomethyldihydrolipoylprotein ⇌ glycine + lipoylprotein  (intracellular)
   Genes: LBF_3078

16. 5,10-Methylenetetrahydrofolate:glycine hydroxymethyltransferase, EC 2.1.2.1
   (6R)-5,10-methylenetetrahydrofolate + H2O + glycine ⇌ L-serine + (6S)-5,6,7,8-tetrahydrofolate  (intracellular)
   Genes: LBF_0974 or LBF_3076

17. O-phospho-L-serine phosphohydrolase, EC 3.1.3.2, 3.1.3.26, 3.1.3.3, 3.1.3.8
   H2O + O-phospho-L-serine ⇌ L-serine + phosphate  (intracellular)
   Genes: LBF_0801

18. L-serine ammonia-lyase, EC 4.2.1.13, 4.3.1.15, 4.3.1.17, 4.3.1.19
   NH4(+) + pyruvate ⇌ L-serine  (intracellular)
   Genes: LBF_1539

19. CDP-diacylglycerol:L-serine 3-phosphatidyltransferase, EC 2.7.8.8
   H(+) + CMP + 3-sn-phosphatidyl-L-serine ⇌ a CDP-diacylglycerol + L-serine  (intracellular)
   Genes: LBF_1266

20. L-serine hydro-lyase [adding 1-C-(indol-3-yl)glycerol 3-phosphate; L-tryptophan and glyceraldehyde-3-phosphate-forming], EC 4.2.1.20
   H2O + D-glyceraldehyde 3-phosphate + L-tryptophan zwitterion ⇌ L-serine + (1S,2R)-1-C-(indol-3-yl)glycerol 3-phosphate(2-)  (intracellular)
   Genes: LBF_2527 or LBF_2528

21. L-Serine:glyoxylate aminotransferase, EC 2.6.1.45
   L-serine + glyoxylate ⇌ glycine + 3-hydroxypyruvate  (intracellular)
   Genes: LBF_0974

22. 3-Phosphoserine:2-oxoglutarate aminotransferase, EC 2.6.1.52
   2-oxoglutarate + O-phospho-L-serine ⇌ 3-phospho-hydroxypyruvate + L-glutamate  (intracellular)
   Genes: LBF_2298

23. L-threonine ammonia-lyase (2-oxobutanoate-forming), EC 4.3.1.19
   NH4(+) + 2-oxobutanoate ⇌ L-threonine zwitterion  (intracellular)
   Genes: LBF_1539

24. O-phospho-L-homoserine phosphate-lyase (adding water;L-threonine-forming), EC 4.2.3.1, 4.2.99.2
   O-phosphonato-L-homoserine(2-) + H2O ⇌ L-threonine zwitterion + phosphate  (intracellular)
   Genes: LBF_0252

25. aminoacetone:oxygen oxidoreductase(deaminating), EC 1.4.3.21, 1.4.3.4
   NH4(+) + hydrogen peroxide + methylglyoxal ⇌ ammonioacetone + H2O + dioxygen  (intracellular)
   Genes: LBF_1077

Genes: LBF_0478, LBF_2575, LBF_1844, LBF_1952, LBF_0182, LBF_2298, LBF_0801, LBF_0974, LBF_3076, LBF_1539, LBF_0252, LBF_4262, LBF_1098, LBF_3078, LBF_0064, LBF_1077, LBF_2384, LBF_1023, LBF_1848, LBF_2820, LBF_1266, LBF_2527, LBF_2528, LBF_4176

Subsystem: Glycine, serine and threonine metabolism